AGORA2 Cutibacterium acnes FZ1 2 0: NAD metabolism
Organism: Cutibacterium acnes FZ1 2 0
17 reactions and 25 genes.

1. NAD Kinase (NADK), EC 2.7.1.23
   ATP + NAD+ => ADP + H+ + NADP+  (cytosol)
   Genes: TIA1EST31_RS04295 or WP_002519392.1

2. NAD kinase (dTTP) (NADK2), EC 2.7.1.23
   dTTP + NAD+ => dTDP + H+ + NADP+  (cytosol)
   Genes: TIA1EST31_RS04295 or WP_002519392.1

3. NADP phosphatase (NADPPPS), EC 3.1.3.-, 3.1.3.1, 3.1.3.2
   H2O + NADP+ => NAD+ + phosphate  (cytosol)
   Genes: WP_032496928.1

4. nicotinamide-nucleotide adenylyltransferase (NMNAT), EC 2.7.7.1, 2.7.7.18
   ATP + H+ + NMN => NAD+ + Diphosphate  (cytosol)
   Genes: (TIA1EST31_RS02965 or WP_002516532.1) or TIA1EST31_RS06895

5. NMN phosphatase (NMNPH), EC 3.1.3.2
   ADP + H+ + NMN => ATP + N-Ribosylnicotinamide  (cytosol)
   Genes: TIA1EST31_RS03855

6. Purine-Nucleoside Phosphorylase (PNP), EC 2.4.2.-, 2.4.2.1
   phosphate + N-Ribosylnicotinamide <=> H+ + Nicotinamide + alpha-D-Ribose 1-phosphate  (cytosol)
   Genes: TIA1EST31_RS02850 or WP_002519602.1

7. nicotinamidase (NNAM), EC 3.5.1.19
   H2O + Nicotinamide => Nicotinate + Ammonium  (cytosol)
   Genes: TIA1EST31_RS06230 or WP_002543865.1

8. NAPRTase (NAPRT), EC 2.4.2.11
   H+ + Nicotinate + 5-Phospho-alpha-D-ribose 1-diphosphate => Nicotinate D-ribonucleotide + Diphosphate  (cytosol)
   Genes: TIA1EST31_RS03040 or WP_002516151.1

9. Nicotinate-Nucleotide Adenylyltransferase (NNATr), EC 2.7.7.1, 2.7.7.18
   ATP + H+ + Nicotinate D-ribonucleotide => Deamino-NAD+ + Diphosphate  (cytosol)
   Genes: 1276649.3.882_4.peg

10. NAD synthase (nh3) (NADS1), EC 6.3.1.5, 6.3.5.1
   ATP + Deamino-NAD+ + Ammonium => AMP + H+ + NAD+ + Diphosphate  (cytosol)
   Genes: 1276649.3.2335.peg

11. NAD Synthase (Glutamine-Hydrolysing) (NADS2), EC 6.3.5.1
   ATP + Deamino-NAD+ + L-glutamine + H2O => AMP + L-glutamate + H+ + NAD+ + Diphosphate  (cytosol)
   Genes: TIA1EST31_RS00380

12. Nicotinate-nucleotide dimethylbenzimidazole phosphoribosyltransferase (NNDMBRT), EC 2.4.2.21
   5,6-Dimethylbenzimidazole + Nicotinate D-ribonucleotide => N1-(5-Phospho-alpha-D-ribosyl)-5,6-dimethylbenzimidazole + H+ + Nicotinate  (cytosol)
   Genes: TIA1EST31_RS06410 or WP_002518760.1 or TIA1EST31_RS08780

13. nucleotide phosphatase (NP1_r), EC 2.4.2.1
   H+ + Nicotinate + alpha-D-Ribose 1-phosphate <=> Nicotinate D-ribonucleoside + phosphate  (cytosol)
   Genes: TIA1EST31_RS02850 or WP_002519602.1

14. Nicotinate D-Ribonucleotide Phosphohydrolase (NT5C), EC 3.1.3.-, 3.1.3.5
   H2O + Nicotinate D-ribonucleotide => Nicotinate D-ribonucleoside + phosphate  (cytosol)
   Genes: TIA1EST31_RS01225 or TIA1EST31_RS01220 or TIA1EST31_RS01230

15. Nicotinamide-D-Ribonucleotide Amidohydrolase (r0527), EC 3.5.1.42
   H2O + NMN <=> Ammonium + Nicotinate D-ribonucleotide  (cytosol)
   Genes: WP_002517003.1

16. NAD(P) transhydrogenase (B-specific) (THD1), EC 1.6.1.1
   NAD+ + NADPH <=> NADH + NADP+  (cytosol)
   Genes: TIA1EST31_RS07850 or TIA1EST31_RS07845

17. NAD(P) transhydrogenase (THD2), EC 1.6.1.1
   2 H+ [extracellular space] + NADH [cytosol] + NADP+ [cytosol] => 2 H+ [cytosol] + NAD+ [cytosol] + NADPH [cytosol]
   Genes: TIA1EST31_RS07845 and TIA1EST31_RS07850

Genes: TIA1EST31_RS04295, WP_002519392.1, WP_032496928.1, 1276649.3.2335.peg, TIA1EST31_RS00380, TIA1EST31_RS03040, WP_002516151.1, TIA1EST31_RS02965, WP_002516532.1, TIA1EST31_RS06895, TIA1EST31_RS03855, TIA1EST31_RS06230, WP_002543865.1, 1276649.3.882_4.peg, TIA1EST31_RS06410, WP_002518760.1, TIA1EST31_RS08780, TIA1EST31_RS02850, WP_002519602.1, TIA1EST31_RS01225, TIA1EST31_RS01220, TIA1EST31_RS01230, TIA1EST31_RS07850, TIA1EST31_RS07845, WP_002517003.1